Fatty Acid Biosynthesis (SMP0425938)

Organism: Escherichia coli (strain B / BL21-DE3)
Category: Metabolite Pathway / Metabolic
Propagated by homology from SMP0000919

Description:
The fatty acid biosynthesis starts from acetyl-CoA reacting either with a holo-[acp] through a 3-oxoacyl-[acp] synthase 3 resulting in an acetyl-[acp] or react with hydrogen carbonate through an ATP driven acetyl-CoA carboxylase resulting in a malonyl-CoA. Malonyl-CoA reacts with a holo-acp] through a malonyl-CoA-ACP transacylase resulting in a malonyl-[acp]. This compound can react with a KASI protein resulting in an acetyl-[acp]. A malonyl-[acp] can also react with an acetyl-[acp] through KASI and KASII or with acetyl-CoA through a beta-ketoacyl-ACP synthase to produce an acetoacetyl-[acp]. An acetoacetyl-[acp] is also known as a 3-oxoacyl-[acp]. A 3-oxoacyl-[acp] is reduced through a NDPH mediated 3-oxoacyl-[acp] reductase resulting in a (3R)-3-hydroxyacyl-[acp] (R3 hydroxydecanoyl-[acp]) which can either join the fatty acid metabolism, be dehydrated by an 3R-hydroxymyristoyl-[acp] dehydratase to produce a trans-2-enoyl-[acp] or be dehydrated by a hydroxydecanoyl-[acp] to produce a trans-delta2 decenoyl-[acp]. Trans-2-enoyl-[acp] is reduced by a NADH driven enoyl-[acp] reductase resulting in a 2,3,4-saturated fatty acyl-[acp]. This product then reacts with malonyl-[acp] through KASI and KASII resulting in a holo-acyl carrier protein and a 3- oxoacyl-[acp]. Trans-delta2 decenoyl-[acp] reacts with a 3-hydroxydecanoyl-[acp] dehydrase producing a cis-delta 3-decenoyl-ACP. This product then reacts with KASI to produce a 3-oxo-cis-delta5-dodecenoyl-[acp], which in turn is reduced by a NADPH driven 3-oxoacyl-[acp] resulting in a 3R-hydroxy cis delta5-dodecenoyl-acp. This product is dehydrated by a (3R)-hydroxymyristoyl-[acp] dehydratase resulting in a trans-delta 3- cis-delta 5-dodecenoyl-[acp] which in turn is reduced by a NADH driven enoyl-[acp] reductase resulting in a cis-delta5-dodecenoyl-acp which becomes a metabolite of fatty acid metabolism